Bifidobacterium longum infantis ATCC 15697 (SysBioengLab/iLR578), a genome-scale metabolic model of Bifidobacterium longum subsp. infantis: subsystems with one or two reactions

Aminobenzoate degradation
1. 4-Nitrophenyl phosphate phosphohydrolase (4NTPPH2), EC 3.1.3.1, 3.1.3.2, 3.1.3.41
   4-nitrophenyl phosphate(2-) + H2O → H+ + phosphate + 4-Hydroxynitrobenzene, p-Nitrophenol  (cytoplasm)
   Genes: Blon_0140

Tropane, piperidine and pyridine alkaloid biosynthesis
1. 2-Aminoadipate 6-semialdehyde (AADSACYCL), EC 1.2.1.31, 1.4.1.18
   L-allysine → H2O + H+ + 1-piperideine-6-carboxylate  (cytoplasm)

Butanoate metabolism
1. acetolactate decarboxylase (ACLDC), EC 4.1.1.5
   (S)-2-Acetolactate + H+ → (R)-Acetoin + CO2  (cytoplasm)
   Genes: Blon_2239

Glutathione metabolism
1. Alanyl Aminopeptidase (Cys-Gly) (AMPTASECG), EC 3.4.11.1, 3.4.11.2, 3.4.11.23, 3.4.13.-, 3.4.13.18
   L-cysteinylglycine + H2O → L-cysteine + Glycine  (cytoplasm)
   Genes: Blon_1991 or Blon_1991 or Blon_2032 or Blon_0593

Biotin metabolism
1. biotin-[acetyl-CoA-carboxylase] ligase, irreversible (BACCLi), EC 6.2.1.11, 6.3.4.9, 6.3.4.10, 6.3.4.11, 6.3.4.15
   Biotinyl-5-AMP + Diphosphate → ATP + Biotin + H+  (cytoplasm)
   Genes: Blon_2288
2. biotin-carboxyl-carrier-protein:carbon-dioxide ligase (ADP-forming) (BTNCLi)
   Holocarboxylase (biotin covalent bound to Lys residue of apoC) + ATP + Bicarbonate → ADP + Carboxybiotin-carboxyl-carrier protein + H+ + phosphate  (cytoplasm)
   Genes: Blon_2286 and Blon_2288

Nitrogen metabolism
1. carbamate hydro-lyase (CBMTHL2), EC 4.2.1.104
   Carbamate + 2 H+ ⇌ CO2 + Ammonium  (cytoplasm)

Heme synthesis
1. Coproporphyrinogen Oxidase (O2 Required) (CPPPGO), EC 1.3.3.3
   Coproporphyrinogen III + 2 H+ + O2 → 2 CO2 + 2 H2O + Protoporphyrinogen IX  (cytoplasm)
   Genes: Blon_1485

Ubiquinone and other terpenoid-quinone biosynthesis
1. 1,4-dihydroxy-2-naphthoate octaprenyltransferase (EC 2.5.1.74) (DHNAOPT)
   1,4-Dihydroxy-2-naphthoate + Phytyl diphosphate ⇌ CO2 + Demethylphylloquinone + H+ + Diphosphate  (cytoplasm)
   Genes: Blon_2160
2. 1,4-dihydroxy-2-naphthoate octaprenyltransferase (DHNAOT4), EC 2.5.1.74
   1,4-Dihydroxy-2-naphthoate + H+ + all-trans-Octaprenyl diphosphate → 2-Demethylmenaquinol 8 + CO2 + Diphosphate  (cytoplasm)
   Genes: Blon_2160

Lipopolysaccharide biosynthesis
1. Glucosyltransferase IV, reversible (GLCTR4r), EC 2.4.1.-
   phosphate + Sucrose ⇌ D-Fructose + D-Glucose 1-phosphate  (cytoplasm)
   Genes: Blon_0128

tRNA Charging
1. Glutamyl-tRNA synthetase (GLUTRS), EC 6.1.1.17
   ATP + L-glutamate(1-) + tRNA (Glu) → AMP + L-Glutamyl-tRNA(Glu) + Diphosphate  (cytoplasm)
   Genes: Blon_0191

Tetrahydrobiopterin metabolism
1. GTP Cyclohydrolase I (GTPCI), EC 3.5.4.16
   GTP + H2O → 7,8-dihydroneopterin 3-triphosphate(4-) + Formate + H+  (cytoplasm)
   Genes: Blon_0550

Miscellaneous
1. Carboxylic Acid Dissociation (H2CO3D), EC 4.2.1.1
   CO2 + H2O ⇌ H+ + Bicarbonate  (cytoplasm)
   Genes: Blon_0034

Oxidative phosphorylation
1. Inorganic Diphosphatase (PPA), EC 3.6.1.1
   H2O + Diphosphate → H+ + 2 phosphate  (cytoplasm)
   Genes: Blon_0281

Lipoate metabolism
1. RE1944 (RE1944C), EC 2.3.1.65
   ATP + Lipoate ⇌ lipoyl-AMP(1-) + Diphosphate  (cytoplasm)
   Genes: Blon_2069

Others
1. RE3351C
   5-Hydroxyisourate + H2O ⇌ (R)-Allantoin + CO2  (cytoplasm)
2. Peptide-methionine thioredoxin-disulfide S-oxidoreductase (TRDOXOX)
   H2O + Peptide-L-methionine + Oxidized thioredoxin ⇌ Peptide-L-methionine (R)-S-oxide + Reduced thioredoxin  (cytoplasm)
   Genes: Blon_0089

Nucleotide sugar metabolism
1. DTDPglucose 4, 6-Dehydratase (TDPGDH), EC 4.2.1.46
   dTDP-glucose(2-) → dTDP-4-dehydro-6-deoxy-alpha-D-glucose(2-) + H2O  (cytoplasm)
   Genes: Blon_2390

ROS detoxification
1. hydrogen peroxide reductase (thioredoxin) (THIORDXi), EC 1.11.1.7
   Hydrogen peroxide + Reduced thioredoxin → 2 H2O + Oxidized thioredoxin  (cytoplasm)
   Genes: Blon_2077

Cellular maintenance
1. ATP maintenance requirement (ngam)
   ATP + H2O → ADP + H+ + phosphate  (cytoplasm)

Biomass formation
1. Biomass_growth_AGORA
   0.0078094 acyl carrier protein + 0.092476 Peptidoglycan polymer (n subunits) + 0.50006 L-alanine + 0.0078094 S-Adenosyl-L-methionine + 0.28827 L-argininium(1+) + 0.23468 L-asparagine + 0.23468 L-aspartate(1-) + 40.1701 ATP + 0.0078094 calcium(2+) + 0.0078094 Chloride + 0.0078094 CoA + 0.0078094 Co2+ + 0.12988 CTP + 0.0078094 Cu2+ + 0.08898 L-cysteine + 0.011747 dATP + 0.011747 dCTP + 0.011747 dGTP + DNA replication + 0.011747 dTTP + 0.0078094 FAD + 0.0078094 Fe2+ + 0.0078094 Fe3+ + 0.25601 L-glutamine + 0.25601 L-glutamate(1-) + 0.5958 Glycine + 0.2091 GTP + 34.7965 H2O + 0.092623 L-histidine + 0.28255 L-isoleucine + 0.0078094 potassium + 0.43866 L-leucine + 0.33355 L-lysinium(1+) + 0.14934 L-methionine + 0.0078094 magnesium + 0.0078094 Mn2+ + 0.0078094 NAD+ + 0.0078094 NADP+ + 0.18056 L-phenylalanine + 0.21543 L-proline + Protein biosynthesis + 0.0078094 Pyridoxal 5-phosphate + 0.0078094 Riboflavin + RNA transcription + 0.2097 L-serine + 0.0078094 sulfate + 0.24665 L-threonine + 0.055157 L-tryptophan + 0.13425 L-tyrosine + 0.092476 Undecaprenyl diphosphate + 0.14027 UTP + 0.4116 L-valine + 0.0078094 Zinc → 0.092476 Peptidoglycan polymer (n-1 subunits) + 40 ADP + 0.0078094 apoprotein + Produced biomass + 40 H+ + 39.9922 phosphate + 0.6024 Diphosphate  (cytoplasm)
2. Biomass_growth_Schopping
   0.000223 10-Formyltetrahydrofolate + 0.000223 5-Methyltetrahydrofolate + 0.000279 Acetyl-CoA + 0.507959 L-alanine + 0.000223 S-Adenosyl-L-methionine + 0.295197 L-argininium(1+) + 0.166976 L-asparagine + 0.311355 L-aspartate(1-) + 20.0314 ATP + 2e-06 Biotin + 0.004681 calcium(2+) + 0.000223 chorismate + 0.004681 Chloride + 0.000168 CoA + 0.00312 Co2+ + 0.040848 CTP + 0.00312 Cu2+ + 0.048519 L-cysteine + 0.024416 dATP + 0.037396 dCTP + 0.0373963 dGTP + 0.024416 dTTP + 0.007021 Fe2+ + 0.007021 Fe3+ + 0.173917 L-glutamine + 0.290882 L-glutamate(1-) + 0.37212 Glycine + 0.052715 GTP + 15.2188 H2O + 0.11693 L-histidine + 0.259191 L-isoleucine + 0.175525 potassium + 0.420675 L-leucine + 0.17531 L-lysinium(1+) + 3.1e-05 Malonyl-CoA + 0.13065 L-methionine + 0.007801 magnesium + 0.000223 5,10-Methylenetetrahydrofolate + 0.00312 Mn2+ + 0.001787 NAD+ + 4.5e-05 NADH + 0.000112 NADP+ + 0.000335 NADPH + 0.011702 Ammonium + 0.167557 L-phenylalanine + 0.222668 L-proline + 0.000223 Pyridoxal 5-phosphate + 0.000223 Riboflavin + 0.274671 L-serine + 9.8e-05 Succinyl-CoA + 0.000223 5,6,7,8-Tetrahydrofolate + 0.000223 Thiamine diphosphate + 0.278511 L-threonine + 0.062542 L-tryptophan + 0.129147 L-tyrosine + 5.5e-05 Undecaprenyl diphosphate + 0.029901 UTP + 0.376184 L-valine + 0.00312 Zinc → 20 ADP + Produced biomass + 20 H+ + 19.9961 phosphate + 0.27849 Diphosphate  (cytoplasm)